Cardiolipin Biosynthesis CL(16:1(9Z)/22:5(4Z,7Z,10Z,13Z,16Z)/20:3(11Z,14Z,17Z)/16:0) (SMP0211448)

Organism: Homo sapiens
Category: Metabolite Pathway / Metabolic

Reactions among these elements
1. Dihydroxyacetone phosphate + NADH => Glycerol 3-phosphate + NAD; enzyme: Glycerol-3-phosphate dehydrogenase [NAD(+)], cytoplasmic (GPD1)
2. LysoPA(16:1(9Z)/0:0) + Osbondoyl-CoA => PA(16:1(9Z)/22:5(4Z,7Z,10Z,13Z,16Z)) + Coenzyme A; enzyme: 1-Acyl-sn-glycerol-3-phosphate acyltransferase epsilon (AGPAT5)
3. Cytidine triphosphate + PA(16:1(9Z)/22:5(4Z,7Z,10Z,13Z,16Z)) => Pyrophosphate + CDP-DG(16:1(9Z)/22:5(4Z,7Z,10Z,13Z,16Z)); enzyme: Phosphatidate cytidylyltransferase 2 (CDS2)
4. CDP-DG(16:1(9Z)/22:5(4Z,7Z,10Z,13Z,16Z)) + Glycerol 3-phosphate => PGP(16:1(9Z)/22:5(4Z,7Z,10Z,13Z,16Z)) + Cytidine monophosphate; enzyme: CDP-diacylglycerol--glycerol-3-phosphate 3-phosphatidyltransferase, mitochondrial (PGS1)

Proteins
Glycerol-3-phosphate dehydrogenase [NAD(+)], cytoplasmic (GPD1, P21695); 1-Acyl-sn-glycerol-3-phosphate acyltransferase epsilon (AGPAT5, Q9NUQ2); Phosphatidate cytidylyltransferase 2 (CDS2, O95674); CDP-diacylglycerol--glycerol-3-phosphate 3-phosphatidyltransferase, mitochondrial (PGS1, Q32NB8); Phosphatidylglycerophosphatase and protein-tyrosine phosphatase 1 (PTPMT1, Q8WUK0); Cardiolipin synthase (CRLS1, Q9UJA2); Glycerol-3-phosphate acyltransferase

Genes in the diagram
GPAM

Metabolites
CDP-DG(16:1(9Z)/22:5(4Z,7Z,10Z,13Z,16Z)); Coenzyme A; Cytidine monophosphate; Cytidine triphosphate; Dihydroxyacetone phosphate; Glycerol 3-phosphate; Hydrogen Ion; LysoPA(16:1(9Z)/0:0); NAD; NADH; Osbondoyl-CoA; PA(16:1(9Z)/22:5(4Z,7Z,10Z,13Z,16Z)); PG(16:0/16:0); PGP(16:1(9Z)/22:5(4Z,7Z,10Z,13Z,16Z)); Phosphate; Pyrophosphate; Water

Description
Cardiolipin (CL) is an important component of the inner mitochondrial membrane where it constitutes about 20% of the total lipid composition. It is essential for the optimal function of numerous enzymes that are involved in mitochondrial energy metabolism (Wikipedia). Cardiolipin biosynthesis occurs mainly in the mitochondria, but there also exists an alternative synthesis route for CDP-diacylglycerol that takes place in the endoplasmic reticulum. This second route may supplement this pathway. All membrane-localized enzymes are coloured dark green in the image. First, dihydroxyacetone phosphate (or glycerone phosphate) from glycolysis is used by the cytosolic enzyme glycerol-3-phosphate dehydrogenase [NAD(+)] to synthesize sn-glycerol 3-phosphate. Second, the mitochondrial outer membrane enzyme glycerol-3-phosphate acyltransferase esterifies an acyl-group to the sn-1 position of sn-glycerol 3-phosphate to form 1-acyl-sn-glycerol 3-phosphate (lysophosphatidic acid or LPA). Third, the enzyme 1-acyl-sn-glycerol-3-phosphate acyltransferase converts LPA into phosphatidic acid (PA or 1,2-diacyl-sn-glycerol 3-phosphate) by esterifying an acyl-group to the sn-2 position of the glycerol backbone. PA is then transferred to the inner mitochondrial membrane to continue cardiolipin synthesis. Fourth, magnesium-dependent phosphatidate cytidylyltransferase catalyzes the conversion of PA into CDP-diacylglycerol. Fifth, CDP-diacylglycerol--glycerol-3-phosphate 3-phosphatidyltransferase synthesizes phosphatidylglycerophosphate (PGP). Sixth, phosphatidylglycerophosphatase and protein-tyrosine phosphatase dephosphorylates PGP to form phosphatidylglycerol (PG). Last, cardiolipin synthase catalyzes the synthesis of cardiolipin by transferring a phosphatidyl group from a second CDP-diacylglycerol to PG. It requires a divalent metal cation cofactor.

References
PMID 16678169, PMID 21173190, PMID 22409430, PMID 16460752, PMID 24549054, PMID 7772607, PMID 14702039, PMID 17974005